Pathway: Phenylalanine metabolism - Neisseria meningitidis G2136 (serogroup B)
KEGG pathway nmd00360
Organism: Neisseria meningitidis G2136 (serogroup B) (Prokaryotes > Bacteria > Betaproteobacteria > Neisseria)
Genes are placed on KEGG's reference pathway by orthology. The organism may not use every step.
Only part of this genome's gene assignments is listed here.
Class: Metabolism > Amino acid metabolism

## Reactions
  Phenylpyruvate <=> L-Phenylalanine. L-Phenylalanine + 2-Oxoglutarate <=> Phenylpyruvate + L-Glutamate (R00694, EC 2.6.1.57, 2.6.1.9). Catalysed by histidinol-phosphate aminotransferase: hisC (NMBG2136_1454); aromatic-amino-acid transaminase: NMBG2136_1554.
